One subsystem of SRR9222308.asm1 (Gibbons-Lab/2021_microbiome_course_data), a genome-scale metabolic model of an organism or community that the file does not name: 6 reactions and 2 genes.
The model file names no subsystems; reactions are grouped by the subsystem or pathway that their identifiers have in BiGG, VMH, KEGG or MetaCyc, so a group may be only a fragment of its pathway.

- Choline sulfate + H2O => Choline + H+ + Sulfate in the cytosol. CHOLINE-SULFATASE-RXN (EC 3.1.6.6), encoded by k79_38_8.
- Creatine cytosol + H2O => Sarcosine + Urea in the cytosol. Creatinase, encoded by k79_38_37.
- L-Carnitine + NAD+ => 3 dehydrocarnitine + H+ + NADH in the cytosol. Carnitine 3 dehydrogenase, no gene assigned.
- 3 dehydrocarnitine + Succinyl-CoA => 3 dehydrocarnitine coenzyme A + Succinate in the cytosol. 3 oxoacid CoA transferase  Succinyl CoA dehydrocarnitine, no gene assigned.
- CoA + 3 dehydrocarnitine coenzyme A <=> Acetyl-CoA + Glycine betaine coenzyme A in the cytosol. Glycine betaine CoA C acetyltransferase, no gene assigned.
- Glycine betaine coenzyme A + H2O => CoA + Glycine betaine + H+ in the cytosol. Glycine betaine CoA thioesterase, no gene assigned.

Genes: k79_38_8, k79_38_37

Subsystem: Alternate Carbon and Nitrogen source, Amines and Polyamines Metabolism